One subsystem of Carnobacterium_maltaromaticum_A40_bc84_testmultiplegenomes (TheMEMOLab/SalmonMicrobialGenomeAtlas_SMGA), a genome-scale metabolic model of Carnobacterium maltaromaticum: 5 reactions and 8 genes.

1. Alanyl Aminopeptidase (Cys-Gly), EC 3.4.11.1, 3.4.11.2, 3.4.11.23
   L-cysteinylglycine + Water → L-cysteine + Glycine  (cytosol)
   Genes: (Carnobacterium_maltaromaticum_A40_bc84__testmultiplegenomes.RAST.CDS.2846 or Carnobacterium_maltaromaticum_A40_bc84__testmultiplegenomes.RAST.CDS.921) or Carnobacterium_maltaromaticum_A40_bc84__testmultiplegenomes.RAST.CDS.2453

2. Gamma-Glutamylcysteine Synthetase, EC 6.3.2.2
   ATP + L-cysteine + L-glutamate → ADP + gamma-L-Glutamyl-L-cysteine + proton + hydrogenphosphate  (cytosol)
   Genes: Carnobacterium_maltaromaticum_A40_bc84__testmultiplegenomes.RAST.CDS.1504 or Carnobacterium_maltaromaticum_A40_bc84__testmultiplegenomes.RAST.CDS.1503

3. Glutathione Synthetase, EC 6.3.2.3
   ATP + gamma-L-Glutamyl-L-cysteine + Glycine → ADP + Reduced glutathione + proton + hydrogenphosphate  (cytosol)
   Genes: Carnobacterium_maltaromaticum_A40_bc84__testmultiplegenomes.RAST.CDS.1503 or Carnobacterium_maltaromaticum_A40_bc84__testmultiplegenomes.RAST.CDS.1504

4. Glutathione Peroxidase
   2 Reduced glutathione + Hydrogen peroxide → Oxidized glutathione + 2 Water  (cytosol)
   Genes: Carnobacterium_maltaromaticum_A40_bc84__testmultiplegenomes.RAST.CDS.4005

5. glutathione disulfide reductase
   2 Reduced glutathione + Nicotinamide adenine dinucleotide phosphate ⇌ Oxidized glutathione + proton + Nicotinamide adenine dinucleotide phosphate - reduced  (cytosol)
   Genes: Carnobacterium_maltaromaticum_A40_bc84__testmultiplegenomes.RAST.CDS.3169 or Carnobacterium_maltaromaticum_A40_bc84__testmultiplegenomes.RAST.CDS.3168

Subsystem: Glutathione metabolism